octanoyl-[acyl-carrier protein] biosynthesis (mitochondria, yeast) in an organism or community that the file does not name
Subsystem of filtered-Reactions.tbl (DriesClose/Validation-PaRMMoSaHN), a genome-scale metabolic model of an organism or community that the file does not name. It holds 18 reactions and 4 genes.

reaction | equation | compartment | EC | gene rule | PMID
Octanoyl-[acyl-carrier protein]:malonyl-[acyl-carrier-protein] C-acyltransferase (decarboxylating) | H+ + Octanoyl-ACP + Malonyl-acyl-carrierprotein- -> CO2 + 3-oxodecanoyl-acp + ACP | cytosol | 2.3.1.179, 2.3.1.41 | BCPNCO_10345 or BCPNCO_18235 or BCPNCO_18260 or BCPNCO_19560 | -
Tetradecanoyl-[acyl-carrier protein]:malonyl-[acyl-carrier-protein] C-acyltransferase (decarboxylating) | H+ + Myristoyl-ACP + Malonyl-acyl-carrierprotein- -> CO2 + ACP + 3-oxohexadecanoyl-acp | cytosol | 2.3.1.179, 2.3.1.41 | BCPNCO_10345 or BCPNCO_18235 or BCPNCO_18260 or BCPNCO_19560 | -
dodecanoyl-[acyl-carrier-protein]:malonyl-[acyl-carrier-protein] C-acyltransferase (decarboxylating) | H+ + Dodecanoyl-ACP + Malonyl-acyl-carrierprotein- -> CO2 + ACP + 3-oxotetradecanoyl-acp | cytosol | 2.3.1.179, 2.3.1.41 | BCPNCO_10345 or BCPNCO_18235 or BCPNCO_18260 or BCPNCO_19560 | -
butyryl-[acyl-carrier protein]:malonyl-[acyl-carrier-protein] C-acyltransferase (decarboxylating) | H+ + Butyryl-ACP + Malonyl-acyl-carrierprotein- -> CO2 + ACP + 3-Oxohexanoyl-[acp] | cytosol | 2.3.1.179, 2.3.1.41 | BCPNCO_10345 or BCPNCO_18235 or BCPNCO_18260 or BCPNCO_19560 | -
Decanoyl-[acyl-carrier protein]:malonyl-[acyl-carrier-protein] C-acyltransferase (decarboxylating) | H+ + Decanoyl-ACP + Malonyl-acyl-carrierprotein- -> CO2 + ACP + 3-oxododecanoyl-acp | cytosol | 2.3.1.179, 2.3.1.41 | BCPNCO_10345 or BCPNCO_18235 or BCPNCO_18260 or BCPNCO_19560 | -
hexanoyl-[acyl-carrier protein]:malonyl-[acyl-carrier-protein] C-acyltransferase (decarboxylating) | H+ + Hexanoyl-ACP + Malonyl-acyl-carrierprotein- -> CO2 + ACP + 3-oxooctanoyl-acp | cytosol | 2.3.1.179, 2.3.1.41 | BCPNCO_10345 or BCPNCO_18235 or BCPNCO_18260 or BCPNCO_19560 | -
3-oxoacyl-[acyl-carrier-protein] synthase (n-C12:1) | H+ + Malonyl-acyl-carrierprotein- + cis-dec-3-enoyl-[acyl-carrier protein] -> CO2 + ACP + 3-oxo-cis-dodec-5-enoyl-[acyl-carrier protein] | cytosol | 2.3.1.179, 2.3.1.41 | BCPNCO_10345 or BCPNCO_18235 or BCPNCO_19560 | -
3-oxoacyl-[acyl-carrier-protein] synthase (n-C14:1) | H+ + Malonyl-acyl-carrierprotein- + cis-dodec-5-enoyl-[acyl-carrier protein] -> CO2 + ACP + 3-oxo-cis-myristol-7-eoyl-[acyl-carrier protein] | cytosol | 2.3.1.179, 2.3.1.41 | BCPNCO_10345 or BCPNCO_18235 or BCPNCO_19560 | -
3-oxoacyl-[acyl-carrier-protein] synthase (n-C16:1) | H+ + Malonyl-acyl-carrierprotein- + Tetradecenoyl-ACP -> CO2 + ACP + 3-oxo-cis-palm-9-eoyl-[acyl-carrier protein] | cytosol | 2.3.1.179, 2.3.1.41 | BCPNCO_10345 or BCPNCO_18235 or BCPNCO_19560 | -
3-oxoacyl-[acyl-carrier-protein] synthase (n-C18:0) | H+ + Malonyl-acyl-carrierprotein- + Palmitoyl-ACP -> CO2 + ACP + 3-Oxooctadecanoyl-[acyl-carrier protein] | cytosol | 2.3.1.179, 2.3.1.41 | BCPNCO_10345 or BCPNCO_18235 or BCPNCO_19560 | -
3-oxoacyl-[acyl-carrier-protein] synthase (n-C18:1) | H+ + Malonyl-acyl-carrierprotein- + Hexadecenoyl-ACP -> CO2 + ACP + 3-oxo-cis-vacc-11-enoyl-[acyl-carrier protein] | cytosol | 2.3.1.179, 2.3.1.41 | BCPNCO_10345 or BCPNCO_18235 or BCPNCO_19560 | -
b-ketoacyl synthetase (Iso-C14:0) | 12 H+ + 8 NADPH + 4 Malonyl-acyl-carrierprotein- + Iso-C6:0 ACP -> 4 H2O + 4 CO2 + 8 NADP + 4 ACP + Iso-C14:0 ACP | cytosol | 2.3.1.179, 2.3.1.41 | BCPNCO_10345 or BCPNCO_18235 or BCPNCO_19560 | -
b-ketoacyl synthetase (Iso-C15:0) | 12 H+ + 8 NADPH + 4 Malonyl-acyl-carrierprotein- + Iso-C7:0 ACP -> 4 H2O + 4 CO2 + 8 NADP + 4 ACP + iso-C15:0 ACP | cytosol | 2.3.1.179, 2.3.1.41 | BCPNCO_10345 or BCPNCO_18235 or BCPNCO_19560 | -
b-ketoacyl synthetase (C15:0) | 15 H+ + 10 NADPH + 5 Malonyl-acyl-carrierprotein- + Fatty Acid (n-C5:0 ACP) -> 5 H2O + 5 CO2 + 10 NADP + 5 ACP + pentadecanoyl-ACP (n-C15:0ACP) | cytosol | 2.3.1.179, 2.3.1.41 | BCPNCO_10345 or BCPNCO_18235 or BCPNCO_19560 | -
b-ketoacyl synthetase (Iso-C16:0) | 15 H+ + 10 NADPH + 5 Malonyl-acyl-carrierprotein- + Iso-C6:0 ACP -> 5 H2O + 5 CO2 + 10 NADP + 5 ACP + Iso-C16:0 ACP | cytosol | 2.3.1.179, 2.3.1.41 | BCPNCO_10345 or BCPNCO_18235 or BCPNCO_19560 | -
b-ketoacyl synthetase (C17:0) | 18 H+ + 12 NADPH + 6 Malonyl-acyl-carrierprotein- + Fatty Acid (n-C5:0 ACP) -> 6 H2O + 6 CO2 + 12 NADP + 6 ACP + heptadecanoyl-ACP (n-C17:0ACP) | cytosol | 2.3.1.179, 2.3.1.41 | BCPNCO_10345 or BCPNCO_18235 or BCPNCO_19560 | -
MALONYL-ACPDECARBOX-RXN | H+ + Malonyl-acyl-carrierprotein- -> CO2 + Acetyl-ACP | cytosol | 2.3.1.179, 2.3.1.41 | BCPNCO_10345 or BCPNCO_18235 or BCPNCO_19560 | -
Acyl-[acyl-carrier-protein]:malonyl-[acyl-carrier-protein] C-acyltransferase (decarboxylating) | H+ + Malonyl-acyl-carrierprotein- + Acetyl-ACP -> CO2 + ACP + Acetoacetyl-ACP | cytosol | 2.3.1.179, 2.3.1.41 | BCPNCO_10345 or BCPNCO_18235 or BCPNCO_18260 or BCPNCO_19560 | -

Genes: BCPNCO_10345, BCPNCO_18235, BCPNCO_18260, BCPNCO_19560